# Metabolic pathways - Geobacillus stearothermophilus (part 1 of 7)
KEGG pathway gse01100
Organism: Geobacillus stearothermophilus (Prokaryotes > Bacteria > Bacilli > Geobacillus)
Projected from a reference pathway through KEGG orthologs, so not all of it need apply to this organism.
Class: Pathway map

Fatty acid biosynthesis, elongation (module M00083, complete in this genome):
1. Acetyl-[acyl-carrier protein] + Malonyl-[acyl-carrier protein] <=> Acetoacetyl-[acp]. Acetyl-[acyl-carrier protein] + Malonyl-[acyl-carrier protein] <=> Acetoacetyl-[acp] + CO2 + Acyl-carrier protein (R04355, EC 2.3.1.179). Catalysed by 3-oxoacyl-[acyl-carrier-protein] synthase II: GT50_13695.
2. Acetoacetyl-[acp] <=> (3R)-3-Hydroxybutanoyl-[acyl-carrier protein]. (3R)-3-Hydroxybutanoyl-[acyl-carrier protein] + NADP+ <=> Acetoacetyl-[acp] + NADPH + H+ (R04533, EC 1.1.1.100). Catalysed by 3-oxoacyl-[acyl-carrier protein] reductase: fabG (GT50_02065), GT50_02580, GT50_03515, fabG (GT50_05255), GT50_05390, GT50_17465.
3. (3R)-3-Hydroxybutanoyl-[acyl-carrier protein] <=> But-2-enoyl-[acyl-carrier protein]. (3R)-3-Hydroxybutanoyl-[acyl-carrier protein] <=> But-2-enoyl-[acyl-carrier protein] + H2O (R04428, EC 4.2.1.59). Catalysed by 3-hydroxyacyl-[acyl-carrier-protein] dehydratase: GT50_08375.
4. But-2-enoyl-[acyl-carrier protein] <=> Butyryl-[acp]. Butyryl-[acp] + NAD+ <=> But-2-enoyl-[acyl-carrier protein] + NADH + H+ (R04429, EC 1.3.1.9). Catalysed by enoyl-[acyl-carrier protein] reductase I: GT50_13855. Alternatively: Butyryl-[acp] + NADP+ <=> But-2-enoyl-[acyl-carrier protein] + NADPH + H+ (R04430, EC 1.3.1.10, 1.3.1.104). Catalysed by enoyl-[acyl-carrier protein] reductase I: GT50_13855; enoyl-[acyl-carrier protein] reductase III: GT50_12145.
5. Butyryl-[acp] + Malonyl-[acyl-carrier protein] <=> 3-Oxohexanoyl-[acp]. Butyryl-[acp] + Malonyl-[acyl-carrier protein] <=> 3-Oxohexanoyl-[acp] + CO2 + Acyl-carrier protein (R04952, EC 2.3.1.179). Catalysed by 3-oxoacyl-[acyl-carrier-protein] synthase II: GT50_13695.
6. 3-Oxohexanoyl-[acp] <=> (3R)-3-Hydroxyhexanoyl-[acyl-carrier protein]. (3R)-3-Hydroxyhexanoyl-[acyl-carrier protein] + NADP+ <=> 3-Oxohexanoyl-[acp] + NADPH + H+ (R04953, EC 1.1.1.100). Catalysed by 3-oxoacyl-[acyl-carrier protein] reductase: fabG, GT50_02580, GT50_03515, GT50_05390, GT50_17465.
7. (3R)-3-Hydroxyhexanoyl-[acyl-carrier protein] <=> trans-Hex-2-enoyl-[acp]. (3R)-3-Hydroxyhexanoyl-[acyl-carrier protein] <=> trans-Hex-2-enoyl-[acp] + H2O (R04954, EC 4.2.1.59). Catalysed by 3-hydroxyacyl-[acyl-carrier-protein] dehydratase: GT50_08375.
8. trans-Hex-2-enoyl-[acp] <=> Hexanoyl-[acp]. Hexanoyl-[acp] + NAD+ <=> trans-Hex-2-enoyl-[acp] + NADH + H+ (R04955, EC 1.3.1.9). Catalysed by enoyl-[acyl-carrier protein] reductase I: GT50_13855. Alternatively: Hexanoyl-[acp] + NADP+ <=> trans-Hex-2-enoyl-[acp] + NADPH + H+ (R04956, EC 1.3.1.10, 1.3.1.104). Catalysed by enoyl-[acyl-carrier protein] reductase I: GT50_13855; enoyl-[acyl-carrier protein] reductase III: GT50_12145.
9. Hexanoyl-[acp] + Malonyl-[acyl-carrier protein] <=> 3-Oxooctanoyl-[acp]. Hexanoyl-[acp] + Malonyl-[acyl-carrier protein] <=> 3-Oxooctanoyl-[acp] + CO2 + Acyl-carrier protein (R04957, EC 2.3.1.179). Catalysed by 3-oxoacyl-[acyl-carrier-protein] synthase II: GT50_13695.
10. 3-Oxooctanoyl-[acp] <=> (3R)-3-Hydroxyoctanoyl-[acyl-carrier protein]. (3R)-3-Hydroxyoctanoyl-[acyl-carrier protein] + NADP+ <=> 3-Oxooctanoyl-[acp] + NADPH + H+ (R04536, EC 1.1.1.100). Catalysed by 3-oxoacyl-[acyl-carrier protein] reductase: fabG, GT50_02580, GT50_03515, GT50_05390, GT50_17465.
11. (3R)-3-Hydroxyoctanoyl-[acyl-carrier protein] <=> trans-Oct-2-enoyl-[acp]. (3R)-3-Hydroxyoctanoyl-[acyl-carrier protein] <=> trans-Oct-2-enoyl-[acp] + H2O (R04537, EC 4.2.1.59). Catalysed by 3-hydroxyacyl-[acyl-carrier-protein] dehydratase: GT50_08375.
12. trans-Oct-2-enoyl-[acp] <=> Octanoyl-[acp]. Octanoyl-[acp] + NAD+ <=> trans-Oct-2-enoyl-[acp] + NADH + H+ (R04958, EC 1.3.1.9). Catalysed by enoyl-[acyl-carrier protein] reductase I: GT50_13855. Alternatively: Octanoyl-[acp] + NADP+ <=> trans-Oct-2-enoyl-[acp] + NADPH + H+ (R04959, EC 1.3.1.10, 1.3.1.104). Catalysed by enoyl-[acyl-carrier protein] reductase I: GT50_13855; enoyl-[acyl-carrier protein] reductase III: GT50_12145.
13. Octanoyl-[acp] + Malonyl-[acyl-carrier protein] <=> 3-Oxodecanoyl-[acp]. Octanoyl-[acp] + Malonyl-[acyl-carrier protein] <=> 3-Oxodecanoyl-[acp] + CO2 + Acyl-carrier protein (R04960, EC 2.3.1.179). Catalysed by 3-oxoacyl-[acyl-carrier-protein] synthase II: GT50_13695.
14. 3-Oxodecanoyl-[acp] <=> (3R)-3-Hydroxydecanoyl-[acyl-carrier protein]. (3R)-3-Hydroxydecanoyl-[acyl-carrier protein] + NADP+ <=> 3-Oxodecanoyl-[acp] + NADPH (R04534, EC 1.1.1.100). Catalysed by 3-oxoacyl-[acyl-carrier protein] reductase: fabG, GT50_02580, GT50_03515, GT50_05390, GT50_17465.
15. (3R)-3-Hydroxydecanoyl-[acyl-carrier protein] <=> trans-Dec-2-enoyl-[acp]. (3R)-3-Hydroxydecanoyl-[acyl-carrier protein] <=> trans-Dec-2-enoyl-[acp] + H2O (R04535, EC 4.2.1.59). Catalysed by 3-hydroxyacyl-[acyl-carrier-protein] dehydratase: GT50_08375.
16. trans-Dec-2-enoyl-[acp] <=> Decanoyl-[acp]. Decanoyl-[acp] + NAD+ <=> trans-Dec-2-enoyl-[acp] + NADH + H+ (R04961, EC 1.3.1.9). Catalysed by enoyl-[acyl-carrier protein] reductase I: GT50_13855. Alternatively: Decanoyl-[acp] + NADP+ <=> trans-Dec-2-enoyl-[acp] + NADPH + H+ (R04962, EC 1.3.1.10, 1.3.1.104). Catalysed by enoyl-[acyl-carrier protein] reductase I: GT50_13855; enoyl-[acyl-carrier protein] reductase III: GT50_12145.
17. Decanoyl-[acp] + Malonyl-[acyl-carrier protein] <=> 3-Oxododecanoyl-[acp]. Decanoyl-[acp] + Malonyl-[acyl-carrier protein] <=> 3-Oxododecanoyl-[acp] + CO2 + Acyl-carrier protein (R04963, EC 2.3.1.179). Catalysed by 3-oxoacyl-[acyl-carrier-protein] synthase II: GT50_13695.
18. 3-Oxododecanoyl-[acp] <=> (3R)-3-Hydroxydodecanoyl-[acyl-carrier protein]. (3R)-3-Hydroxydodecanoyl-[acyl-carrier protein] + NADP+ <=> 3-Oxododecanoyl-[acp] + NADPH + H+ (R04964, EC 1.1.1.100). Catalysed by 3-oxoacyl-[acyl-carrier protein] reductase: fabG, GT50_02580, GT50_03515, GT50_05390, GT50_17465.
19. (3R)-3-Hydroxydodecanoyl-[acyl-carrier protein] <=> trans-Dodec-2-enoyl-[acp]. (3R)-3-Hydroxydodecanoyl-[acyl-carrier protein] <=> trans-Dodec-2-enoyl-[acp] + H2O (R04965, EC 4.2.1.59). Catalysed by 3-hydroxyacyl-[acyl-carrier-protein] dehydratase: GT50_08375.
20. trans-Dodec-2-enoyl-[acp] <=> Dodecanoyl-[acyl-carrier protein]. Dodecanoyl-[acyl-carrier protein] + NAD+ <=> trans-Dodec-2-enoyl-[acp] + NADH + H+ (R04724, EC 1.3.1.9). Catalysed by enoyl-[acyl-carrier protein] reductase I: GT50_13855. Alternatively: Dodecanoyl-[acyl-carrier protein] + NADP+ <=> trans-Dodec-2-enoyl-[acp] + NADPH + H+ (R04725, EC 1.3.1.10, 1.3.1.104). Catalysed by enoyl-[acyl-carrier protein] reductase I: GT50_13855; enoyl-[acyl-carrier protein] reductase III: GT50_12145.
21. Dodecanoyl-[acyl-carrier protein] + Malonyl-[acyl-carrier protein] <=> 3-Oxotetradecanoyl-[acp]. Dodecanoyl-[acyl-carrier protein] + Malonyl-[acyl-carrier protein] <=> 3-Oxotetradecanoyl-[acp] + CO2 + Acyl-carrier protein (R04726, EC 2.3.1.179). Catalysed by 3-oxoacyl-[acyl-carrier-protein] synthase II: GT50_13695.
22. 3-Oxotetradecanoyl-[acp] <=> (3R)-3-Hydroxytetradecanoyl-[acyl-carrier protein]. (3R)-3-Hydroxytetradecanoyl-[acyl-carrier protein] + NADP+ <=> 3-Oxotetradecanoyl-[acp] + NADPH + H+ (R04566, EC 1.1.1.100). Catalysed by 3-oxoacyl-[acyl-carrier protein] reductase: fabG, GT50_02580, GT50_03515, GT50_05390, GT50_17465.
23. (3R)-3-Hydroxytetradecanoyl-[acyl-carrier protein] <=> trans-Tetradec-2-enoyl-[acp]. (3R)-3-Hydroxytetradecanoyl-[acyl-carrier protein] <=> trans-Tetradec-2-enoyl-[acp] + H2O (R04568, EC 4.2.1.59). Catalysed by 3-hydroxyacyl-[acyl-carrier-protein] dehydratase: GT50_08375.
24. trans-Tetradec-2-enoyl-[acp] <=> Tetradecanoyl-[acp]. Tetradecanoyl-[acp] + NAD+ <=> trans-Tetradec-2-enoyl-[acp] + NADH + H+ (R04966, EC 1.3.1.9). Catalysed by enoyl-[acyl-carrier protein] reductase I: GT50_13855. Alternatively: Tetradecanoyl-[acp] + NADP+ <=> trans-Tetradec-2-enoyl-[acp] + NADPH + H+ (R04967, EC 1.3.1.10, 1.3.1.104). Catalysed by enoyl-[acyl-carrier protein] reductase I: GT50_13855; enoyl-[acyl-carrier protein] reductase III: GT50_12145.
25. Tetradecanoyl-[acp] + Malonyl-[acyl-carrier protein] <=> 3-Oxohexadecanoyl-[acp]. Tetradecanoyl-[acp] + Malonyl-[acyl-carrier protein] <=> 3-Oxohexadecanoyl-[acp] + CO2 + Acyl-carrier protein (R04968, EC 2.3.1.179). Catalysed by 3-oxoacyl-[acyl-carrier-protein] synthase II: GT50_13695.
26. 3-Oxohexadecanoyl-[acp] <=> (3R)-3-Hydroxypalmitoyl-[acyl-carrier protein]. (3R)-3-Hydroxypalmitoyl-[acyl-carrier protein] + NADP+ <=> 3-Oxohexadecanoyl-[acp] + NADPH + H+ (R04543, EC 1.1.1.100). Catalysed by 3-oxoacyl-[acyl-carrier protein] reductase: fabG, GT50_02580, GT50_03515, GT50_05390, GT50_17465.
27. (3R)-3-Hydroxypalmitoyl-[acyl-carrier protein] <=> trans-Hexadec-2-enoyl-[acp]. (3R)-3-Hydroxypalmitoyl-[acyl-carrier protein] <=> trans-Hexadec-2-enoyl-[acp] + H2O (R04544, EC 4.2.1.59). Catalysed by 3-hydroxyacyl-[acyl-carrier-protein] dehydratase: GT50_08375.
28. trans-Hexadec-2-enoyl-[acp] <=> Hexadecanoyl-[acp]. Hexadecanoyl-[acp] + NAD+ <=> trans-Hexadec-2-enoyl-[acp] + NADH + H+ (R04969, EC 1.3.1.9). Catalysed by enoyl-[acyl-carrier protein] reductase I: GT50_13855. Alternatively: Hexadecanoyl-[acp] + NADP+ <=> trans-Hexadec-2-enoyl-[acp] + NADPH + H+ (R04970, EC 1.3.1.10, 1.3.1.104). Catalysed by enoyl-[acyl-carrier protein] reductase I: GT50_13855; enoyl-[acyl-carrier protein] reductase III: GT50_12145.

beta-Oxidation (module M00087, complete in this genome):
1. Palmitoyl-CoA <=> trans-Hexadec-2-enoyl-CoA. Palmitoyl-CoA + FAD <=> trans-Hexadec-2-enoyl-CoA + FADH2 (R01279, EC 1.3.8.7). Catalysed by acyl-CoA dehydrogenase: GT50_01910, GT50_03505, GT50_05400, GT50_17460.
2. trans-Hexadec-2-enoyl-CoA <=> (S)-3-Hydroxyhexadecanoyl-CoA. (S)-3-Hydroxyhexadecanoyl-CoA <=> trans-Hexadec-2-enoyl-CoA + H2O (R04738, EC 4.2.1.17). Catalysed by enoyl-CoA hydratase: GT50_04910.
3. (S)-3-Hydroxyhexadecanoyl-CoA <=> 3-Oxopalmitoyl-CoA. (S)-3-Hydroxyhexadecanoyl-CoA + NAD+ <=> 3-Oxopalmitoyl-CoA + NADH + H+ (R04737, EC 1.1.1.35). Catalysed by 3-hydroxyacyl-CoA dehydrogenase: GT50_06740.
4. 3-Oxopalmitoyl-CoA <=> Tetradecanoyl-CoA + Acetyl-CoA. Tetradecanoyl-CoA + Acetyl-CoA <=> CoA + 3-Oxopalmitoyl-CoA (R03991, EC 2.3.1.16). Catalysed by acetyl-CoA acyltransferase: GT50_01890, GT50_05385, GT50_06735.
5. Tetradecanoyl-CoA <=> trans-Tetradec-2-enoyl-CoA. Tetradecanoyl-CoA + FAD <=> trans-Tetradec-2-enoyl-CoA + FADH2 (R03990, EC 1.3.8.7). Catalysed by acyl-CoA dehydrogenase: GT50_01910, GT50_03505, GT50_05400, GT50_17460.
6. trans-Tetradec-2-enoyl-CoA <=> (S)-3-Hydroxytetradecanoyl-CoA. (S)-3-Hydroxytetradecanoyl-CoA <=> trans-Tetradec-2-enoyl-CoA + H2O (R04740, EC 4.2.1.17). Catalysed by enoyl-CoA hydratase: GT50_04910.
7. (S)-3-Hydroxytetradecanoyl-CoA <=> 3-Oxotetradecanoyl-CoA. (S)-3-Hydroxytetradecanoyl-CoA + NAD+ <=> 3-Oxotetradecanoyl-CoA + NADH (R04739, EC 1.1.1.35). Catalysed by 3-hydroxyacyl-CoA dehydrogenase: GT50_06740.
8. 3-Oxotetradecanoyl-CoA <=> Lauroyl-CoA + Acetyl-CoA. Lauroyl-CoA + Acetyl-CoA <=> CoA + 3-Oxotetradecanoyl-CoA (R03858, EC 2.3.1.16). Catalysed by acetyl-CoA acyltransferase: GT50_01890, GT50_05385, GT50_06735.
9. Lauroyl-CoA <=> 2-trans-Dodecenoyl-CoA. Lauroyl-CoA + FAD <=> 2-trans-Dodecenoyl-CoA + FADH2 (R03857, EC 1.3.8.7). Catalysed by acyl-CoA dehydrogenase: GT50_01910, GT50_03505, GT50_05400, GT50_17460.
10. 2-trans-Dodecenoyl-CoA <=> (S)-3-Hydroxydodecanoyl-CoA. (S)-3-Hydroxydodecanoyl-CoA <=> 2-trans-Dodecenoyl-CoA + H2O (R04170, EC 4.2.1.17). Catalysed by enoyl-CoA hydratase: GT50_04910.
11. (S)-3-Hydroxydodecanoyl-CoA <=> 3-Oxododecanoyl-CoA. (S)-3-Hydroxydodecanoyl-CoA + NAD+ <=> 3-Oxododecanoyl-CoA + NADH + H+ (R04741, EC 1.1.1.35). Catalysed by 3-hydroxyacyl-CoA dehydrogenase: GT50_06740.
12. 3-Oxododecanoyl-CoA <=> Decanoyl-CoA + Acetyl-CoA. Decanoyl-CoA + Acetyl-CoA <=> CoA + 3-Oxododecanoyl-CoA (R04742, EC 2.3.1.16). Catalysed by acetyl-CoA acyltransferase: GT50_01890, GT50_05385, GT50_06735.
13. Decanoyl-CoA <=> trans-Dec-2-enoyl-CoA. Decanoyl-CoA + FAD <=> trans-Dec-2-enoyl-CoA + FADH2 (R04754, EC 1.3.8.7). Catalysed by acyl-CoA dehydrogenase: GT50_01910, GT50_03505, GT50_05400, GT50_17460.
14. trans-Dec-2-enoyl-CoA <=> (S)-Hydroxydecanoyl-CoA. (S)-Hydroxydecanoyl-CoA <=> trans-Dec-2-enoyl-CoA + H2O (R04744, EC 4.2.1.17). Catalysed by enoyl-CoA hydratase: GT50_04910.
15. (S)-Hydroxydecanoyl-CoA <=> 3-Oxodecanoyl-CoA. (S)-Hydroxydecanoyl-CoA + NAD+ <=> 3-Oxodecanoyl-CoA + NADH + H+ (R04743, EC 1.1.1.35). Catalysed by 3-hydroxyacyl-CoA dehydrogenase: GT50_06740.
16. 3-Oxodecanoyl-CoA <=> Octanoyl-CoA + Acetyl-CoA. Octanoyl-CoA + Acetyl-CoA <=> CoA + 3-Oxodecanoyl-CoA (R03778, EC 2.3.1.16). Catalysed by acetyl-CoA acyltransferase: GT50_01890, GT50_05385, GT50_06735.
17. Octanoyl-CoA <=> trans-Oct-2-enoyl-CoA. Octanoyl-CoA + FAD <=> trans-Oct-2-enoyl-CoA + FADH2 (R03777, EC 1.3.8.7). Catalysed by acyl-CoA dehydrogenase: GT50_01910, GT50_03505, GT50_05400, GT50_17460.
18. trans-Oct-2-enoyl-CoA <=> (S)-3-Hydroxyoctanoyl-CoA. (S)-3-Hydroxyoctanoyl-CoA <=> trans-Oct-2-enoyl-CoA + H2O (R04746, EC 4.2.1.17). Catalysed by enoyl-CoA hydratase: GT50_04910.
19. (S)-3-Hydroxyoctanoyl-CoA <=> 3-Oxooctanoyl-CoA. (S)-3-Hydroxyoctanoyl-CoA + NAD+ <=> 3-Oxooctanoyl-CoA + NADH + H+ (R04745, EC 1.1.1.35). Catalysed by 3-hydroxyacyl-CoA dehydrogenase: GT50_06740.
20. 3-Oxooctanoyl-CoA <=> Hexanoyl-CoA + Acetyl-CoA. Hexanoyl-CoA + Acetyl-CoA <=> CoA + 3-Oxooctanoyl-CoA (R04747, EC 2.3.1.16). Catalysed by acetyl-CoA acyltransferase: GT50_01890, GT50_05385, GT50_06735.
21. Hexanoyl-CoA <=> trans-Hex-2-enoyl-CoA. Hexanoyl-CoA + FAD <=> trans-Hex-2-enoyl-CoA + FADH2 (R04751, EC 1.3.8.1, 1.3.8.7). Catalysed by butyryl-CoA dehydrogenase: GT50_08715; acyl-CoA dehydrogenase: GT50_01910, GT50_03505, GT50_05400, GT50_17460.
22. trans-Hex-2-enoyl-CoA <=> (S)-Hydroxyhexanoyl-CoA. Reaction R04749. No gene is listed for this step.
23. (S)-Hydroxyhexanoyl-CoA <=> 3-Oxohexanoyl-CoA. (S)-Hydroxyhexanoyl-CoA + NAD+ <=> 3-Oxohexanoyl-CoA + NADH + H+ (R04748, EC 1.1.1.35). Catalysed by 3-hydroxyacyl-CoA dehydrogenase: GT50_06740.
24. 3-Oxohexanoyl-CoA <=> Butanoyl-CoA + Acetyl-CoA. Acetyl-CoA + Butanoyl-CoA <=> CoA + 3-Oxohexanoyl-CoA (R01177, EC 2.3.1.16, 2.3.1.9). Catalysed by acetyl-CoA C-acetyltransferase: GT50_08730, GT50_17480; acetyl-CoA acyltransferase: GT50_01890, GT50_05385, GT50_06735.
25. Butanoyl-CoA <=> Crotonoyl-CoA. Butanoyl-CoA + FAD <=> FADH2 + Crotonoyl-CoA (R01175, EC 1.3.8.1, 1.3.8.7). Catalysed by butyryl-CoA dehydrogenase: GT50_08715; acyl-CoA dehydrogenase: GT50_01910, GT50_03505, GT50_05400, GT50_17460.
26. Crotonoyl-CoA <=> (S)-3-Hydroxybutanoyl-CoA. (S)-3-Hydroxybutanoyl-CoA <=> Crotonoyl-CoA + H2O (R03026, EC 4.2.1.17). Catalysed by enoyl-CoA hydratase: GT50_04910.
27. (S)-3-Hydroxybutanoyl-CoA <=> Acetoacetyl-CoA. (S)-3-Hydroxybutanoyl-CoA + NAD+ <=> Acetoacetyl-CoA + NADH + H+ (R01975, EC 1.1.1.35). Catalysed by 3-hydroxyacyl-CoA dehydrogenase: GT50_06740.
28. Acetoacetyl-CoA <=> Acetyl-CoA. 2 Acetyl-CoA <=> CoA + Acetoacetyl-CoA (R00238, EC 2.3.1.16, 2.3.1.9). Catalysed by acetyl-CoA C-acetyltransferase: GT50_08730, GT50_17480; acetyl-CoA acyltransferase: GT50_01890, GT50_05385, GT50_06735.

Citrate cycle (TCA cycle, Krebs cycle) (module M00009, complete in this genome):
1. Acetyl-CoA + Oxaloacetate <=> Citrate. Citrate + CoA <=> Acetyl-CoA + H2O + Oxaloacetate (R00351, EC 2.3.3.1). Catalysed by citrate synthase: GT50_05170.
2. Citrate <=> Isocitrate. Citrate <=> cis-Aconitate + H2O (R01325, EC 4.2.1.3). Catalysed by aconitate hydratase: GT50_01730. Then: Isocitrate <=> cis-Aconitate + H2O (R01900, EC 4.2.1.3). Catalysed by aconitate hydratase: GT50_01730. Alternatively: Citrate <=> Isocitrate (R01324, EC 4.2.1.3). Catalysed by aconitate hydratase: GT50_01730.
3. Isocitrate <=> 2-Oxoglutarate. Isocitrate + NADP+ <=> Oxalosuccinate + NADPH + H+ (R01899, EC 1.1.1.42). Catalysed by isocitrate dehydrogenase: GT50_05165. Then: Oxalosuccinate <=> 2-Oxoglutarate + CO2 (R00268, EC 1.1.1.42). Catalysed by isocitrate dehydrogenase: GT50_05165. Alternatively: Isocitrate + NADP+ <=> 2-Oxoglutarate + CO2 + NADPH + H+ (R00267, EC 1.1.1.42). Catalysed by isocitrate dehydrogenase: GT50_05165.
4. 2-Oxoglutarate + Enzyme N6-(lipoyl)lysine => [Dihydrolipoyllysine-residue succinyltransferase] S-succinyldihydrolipoyllysine. 2-Oxoglutarate + Thiamin diphosphate <=> 3-Carboxy-1-hydroxypropyl-ThPP + CO2 (R00621, EC 1.2.4.2). Catalysed by 2-oxoglutarate dehydrogenase E1 component: GT50_14720. Then: 3-Carboxy-1-hydroxypropyl-ThPP + Enzyme N6-(lipoyl)lysine <=> [Dihydrolipoyllysine-residue succinyltransferase] S-succinyldihydrolipoyllysine + Thiamin diphosphate (R03316, EC 1.2.4.2). Catalysed by 2-oxoglutarate dehydrogenase E1 component: GT50_14720. Alternatively: 2-Oxoglutarate + Enzyme N6-(lipoyl)lysine <=> [Dihydrolipoyllysine-residue succinyltransferase] S-succinyldihydrolipoyllysine + CO2 (R01700, EC 1.2.4.2). Catalysed by 2-oxoglutarate dehydrogenase E1 component: GT50_14720.
5. [Dihydrolipoyllysine-residue succinyltransferase] S-succinyldihydrolipoyllysine => Succinyl-CoA + Enzyme N6-(dihydrolipoyl)lysine. Succinyl-CoA + Enzyme N6-(dihydrolipoyl)lysine <=> CoA + [Dihydrolipoyllysine-residue succinyltransferase] S-succinyldihydrolipoyllysine (R02570, EC 2.3.1.61). Catalysed by 2-oxoglutarate dehydrogenase E2 component (dihydrolipoamide succinyltransferase): GT50_14725.
6. Enzyme N6-(dihydrolipoyl)lysine <=> Enzyme N6-(lipoyl)lysine. Enzyme N6-(dihydrolipoyl)lysine + NAD+ <=> Enzyme N6-(lipoyl)lysine + NADH + H+ (R07618, EC 1.8.1.4). Catalysed by dihydrolipoyl dehydrogenase: GT50_03330, GT50_15020.
  Alternative to steps 4-5: 2-Oxoglutarate <=> Succinyl-CoA. 2 Reduced ferredoxin + Succinyl-CoA + CO2 + 2 H+ <=> 2 Oxidized ferredoxin + 2-Oxoglutarate + CoA (R01197, EC 1.2.7.11, 1.2.7.3). Catalysed by 2-oxoglutarate/2-oxoacid ferredoxin oxidoreductase subunit alpha: GT50_01995; 2-oxoglutarate/2-oxoacid ferredoxin oxidoreductase subunit beta: GT50_01990.
7. Succinyl-CoA <=> Succinate. ATP + Succinate + CoA <=> ADP + Orthophosphate + Succinyl-CoA (R00405, EC 6.2.1.5). Catalysed by succinyl-CoA synthetase alpha subunit: GT50_02470; succinyl-CoA synthetase beta subunit: sucC (GT50_02475).
8. Succinate <=> Fumarate. Quinone + Succinate <=> Hydroquinone + Fumarate (R02164, EC 1.3.5.1). Catalysed by succinate dehydrogenase flavoprotein subunit: sdhA (GT50_04830); succinate dehydrogenase iron-sulfur subunit: sdhB (GT50_04825); succinate dehydrogenase cytochrome b subunit: GT50_04835.
9. Fumarate <=> (S)-Malate. (S)-Malate <=> Fumarate + H2O (R01082, EC 4.2.1.2). Catalysed by fumarate hydratase, class I: GT50_11925; fumarate hydratase, class II: GT50_10840.
10. (S)-Malate <=> Oxaloacetate. (S)-Malate + NAD+ <=> Oxaloacetate + NADH + H+ (R00342, EC 1.1.1.37). Catalysed by malate dehydrogenase: GT50_05160. Alternatively: (S)-Malate + Quinone <=> Oxaloacetate + Hydroquinone (R00361, EC 1.1.5.4). Catalysed by malate dehydrogenase (quinone): GT50_01120.

Tetrahydrofolate biosynthesis, GTP => THF (module M00126, complete in this genome):
1. GTP <=> Formamidopyrimidine nucleoside triphosphate. GTP + H2O <=> Formamidopyrimidine nucleoside triphosphate (R00428, EC 3.5.4.16). Catalysed by GTP cyclohydrolase IA: GT50_16115.
2. Formamidopyrimidine nucleoside triphosphate <=> 2,5-Diaminopyrimidine nucleoside triphosphate. Formamidopyrimidine nucleoside triphosphate + H2O <=> 2,5-Diaminopyrimidine nucleoside triphosphate + Formate (R05046, EC 3.5.4.16). Catalysed by GTP cyclohydrolase IA: GT50_16115.
3. 2,5-Diaminopyrimidine nucleoside triphosphate <=> 2,5-Diamino-6-(5'-triphosphoryl-3',4'-trihydroxy-2'-oxopentyl)-amino-4-oxopyrimidine (R05048, EC 3.5.4.16). Catalysed by GTP cyclohydrolase IA: GT50_16115.
4. 2,5-Diamino-6-(5'-triphosphoryl-3',4'-trihydroxy-2'-oxopentyl)-amino-4-oxopyrimidine <=> 7,8-Dihydroneopterin 3'-triphosphate. 7,8-Dihydroneopterin 3'-triphosphate + H2O <=> 2,5-Diamino-6-(5'-triphosphoryl-3',4'-trihydroxy-2'-oxopentyl)-amino-4-oxopyrimidine (R04639, EC 3.5.4.16). Catalysed by GTP cyclohydrolase IA: GT50_16115.
5. 7,8-Dihydroneopterin 3'-triphosphate <=> Dihydroneopterin phosphate. Reaction R04638. No gene is listed for this step.
6. Dihydroneopterin phosphate <=> 7,8-Dihydroneopterin. Reaction R04621. No gene is listed for this step.
  Alternative to steps 5-6: 7,8-Dihydroneopterin 3'-triphosphate <=> 7,8-Dihydroneopterin. 7,8-Dihydroneopterin 3'-triphosphate + 3 H2O <=> 7,8-Dihydroneopterin + 3 Orthophosphate (R04620, EC 3.1.3.1). Catalysed by alkaline phosphatase: GT50_04980.
7. 7,8-Dihydroneopterin <=> 6-(Hydroxymethyl)-7,8-dihydropterin. 7,8-Dihydroneopterin <=> Glycolaldehyde + 6-(Hydroxymethyl)-7,8-dihydropterin (R03504, EC 4.1.2.25). Catalysed by 7,8-dihydroneopterin aldolase/epimerase/oxygenase: GT50_09755.
8. 6-(Hydroxymethyl)-7,8-dihydropterin <=> 6-Hydroxymethyl-7,8-dihydropterin diphosphate. ATP + 6-(Hydroxymethyl)-7,8-dihydropterin <=> AMP + 6-Hydroxymethyl-7,8-dihydropterin diphosphate (R03503, EC 2.7.6.3). Catalysed by 2-amino-4-hydroxy-6-hydroxymethyldihydropteridine diphosphokinase: GT50_09760.
9. From the product of step 7: 6-(Hydroxymethyl)-7,8-dihydropterin <=> Dihydropteroate. 6-(Hydroxymethyl)-7,8-dihydropterin + 4-Aminobenzoate <=> Dihydropteroate + H2O (R03066, EC 2.5.1.15). Catalysed by dihydropteroate synthase: GT50_09750.
10. From the product of step 8: 6-Hydroxymethyl-7,8-dihydropterin diphosphate <=> Dihydropteroate. 6-Hydroxymethyl-7,8-dihydropterin diphosphate + 4-Aminobenzoate <=> Diphosphate + Dihydropteroate (R03067, EC 2.5.1.15). Catalysed by dihydropteroate synthase: GT50_09750.
11. Dihydropteroate <=> Dihydrofolate. ATP + Dihydropteroate + L-Glutamate <=> ADP + Orthophosphate + Dihydrofolate (R02237, EC 6.3.2.12, 6.3.2.17). Catalysed by dihydrofolate synthase / folylpolyglutamate synthase: GT50_04630.
12. Dihydrofolate <=> Tetrahydrofolate. Tetrahydrofolate + NAD+ <=> Dihydrofolate + NADH + H+ (R00936, EC 1.5.1.3). Catalysed by dihydrofolate reductase: GT50_18060. Alternatively: Tetrahydrofolate + NADP+ <=> Dihydrofolate + NADPH + H+ (R00939, EC 1.5.1.3). Catalysed by dihydrofolate reductase: GT50_18060.

Valine/isoleucine biosynthesis, pyruvate => valine / 2-oxobutanoate => isoleucine (module M00019, complete in this genome):
1. Pyruvate <=> (S)-2-Acetolactate. (S)-2-Acetolactate + CO2 <=> 2 Pyruvate (R00226, EC 2.2.1.6). Catalysed by acetolactate synthase I/II/III large subunit: GT50_04765, GT50_11640, GT50_17125; acetolactate synthase I/III small subunit: GT50_04760.
2. (S)-2-Acetolactate <=> 3-Hydroxy-3-methyl-2-oxobutanoic acid (R05071, EC 1.1.1.86). Catalysed by ketol-acid reductoisomerase: GT50_04750.
3. 3-Hydroxy-3-methyl-2-oxobutanoic acid => (R)-2,3-Dihydroxy-3-methylbutanoate. (R)-2,3-Dihydroxy-3-methylbutanoate + NADP+ <=> 3-Hydroxy-3-methyl-2-oxobutanoic acid + NADPH + H+ (R04440, EC 1.1.1.86). Catalysed by ketol-acid reductoisomerase: GT50_04750.
  Alternative to steps 2-3: (S)-2-Acetolactate => (R)-2,3-Dihydroxy-3-methylbutanoate. (R)-2,3-Dihydroxy-3-methylbutanoate + NADP+ <=> (S)-2-Acetolactate + NADPH + H+ (R04439, EC 1.1.1.86). Catalysed by ketol-acid reductoisomerase: GT50_04750.
4. (R)-2,3-Dihydroxy-3-methylbutanoate <=> 3-Methyl-2-oxobutanoic acid. (R)-2,3-Dihydroxy-3-methylbutanoate <=> 3-Methyl-2-oxobutanoic acid + H2O (R04441, EC 4.2.1.9). Catalysed by dihydroxy-acid dehydratase: GT50_17230.
5. 3-Methyl-2-oxobutanoic acid <=> L-Valine. L-Valine + 2-Oxoglutarate <=> 3-Methyl-2-oxobutanoic acid + L-Glutamate (R01214, EC 2.6.1.42). Catalysed by branched-chain amino acid aminotransferase: GT50_04775.
6. New starting compound: 2-Oxobutanoate <=> (S)-2-Aceto-2-hydroxybutanoate. Pyruvate + 2-Oxobutanoate <=> (S)-2-Aceto-2-hydroxybutanoate + CO2 (R08648, EC 2.2.1.6). Catalysed by acetolactate synthase I/II/III large subunit: GT50_04765, GT50_11640, GT50_17125; acetolactate synthase I/III small subunit: GT50_04760.
7. (S)-2-Aceto-2-hydroxybutanoate <=> (R)-3-Hydroxy-3-methyl-2-oxopentanoate (R05069, EC 1.1.1.86). Catalysed by ketol-acid reductoisomerase: GT50_04750.
8. (R)-3-Hydroxy-3-methyl-2-oxopentanoate => (R)-2,3-Dihydroxy-3-methylpentanoate. (R)-2,3-Dihydroxy-3-methylpentanoate + NADP+ <=> (R)-3-Hydroxy-3-methyl-2-oxopentanoate + NADPH + H+ (R05068, EC 1.1.1.86). Catalysed by ketol-acid reductoisomerase: GT50_04750.
9. (R)-2,3-Dihydroxy-3-methylpentanoate <=> (S)-3-Methyl-2-oxopentanoic acid. (R)-2,3-Dihydroxy-3-methylpentanoate <=> (S)-3-Methyl-2-oxopentanoic acid + H2O (R05070, EC 4.2.1.9). Catalysed by dihydroxy-acid dehydratase: GT50_17230.
10. (S)-3-Methyl-2-oxopentanoic acid <=> L-Isoleucine. L-Isoleucine + 2-Oxoglutarate <=> (S)-3-Methyl-2-oxopentanoic acid + L-Glutamate (R02199, EC 2.6.1.42). Catalysed by branched-chain amino acid aminotransferase: GT50_04775.

De novo purine biosynthesis, PRPP + glutamine => IMP (module M00048, complete in this genome):
1. 5-Phospho-alpha-D-ribose 1-diphosphate + L-Glutamine <=> 5-Phosphoribosylamine. 5-Phosphoribosylamine + Diphosphate + L-Glutamate <=> L-Glutamine + 5-Phospho-alpha-D-ribose 1-diphosphate + H2O (R01072, EC 2.4.2.14). Catalysed by amidophosphoribosyltransferase: GT50_10975.
2. 5-Phosphoribosylamine <=> 5'-Phosphoribosylglycinamide. ATP + 5-Phosphoribosylamine + Glycine <=> ADP + Orthophosphate + 5'-Phosphoribosylglycinamide (R04144, EC 6.3.4.13). Catalysed by phosphoribosylamine---glycine ligase: GT50_10995.
3. 5'-Phosphoribosylglycinamide <=> 5'-Phosphoribosyl-N-formylglycinamide. 10-Formyltetrahydrofolate + 5'-Phosphoribosylglycinamide <=> Tetrahydrofolate + 5'-Phosphoribosyl-N-formylglycinamide (R04325, EC 2.1.2.2). Catalysed by phosphoribosylglycinamide formyltransferase 1: GT50_10985.
4. 5'-Phosphoribosyl-N-formylglycinamide <=> 2-(Formamido)-N1-(5'-phosphoribosyl)acetamidine. ATP + 5'-Phosphoribosyl-N-formylglycinamide + L-Glutamine + H2O <=> ADP + Orthophosphate + 2-(Formamido)-N1-(5'-phosphoribosyl)acetamidine + L-Glutamate (R04463, EC 6.3.5.3). Catalysed by phosphoribosylformylglycinamidine synthase subunit PurS: GT50_10960; phosphoribosylformylglycinamidine synthase subunit PurQ / glutaminase: GT50_10965; phosphoribosylformylglycinamidine synthase subunit PurL: GT50_10970.
5. 2-(Formamido)-N1-(5'-phosphoribosyl)acetamidine <=> Aminoimidazole ribotide. ATP + 2-(Formamido)-N1-(5'-phosphoribosyl)acetamidine <=> ADP + Orthophosphate + Aminoimidazole ribotide (R04208, EC 6.3.3.1). Catalysed by phosphoribosylformylglycinamidine cyclo-ligase: GT50_10980.
6. Aminoimidazole ribotide <=> 5-Carboxyamino-1-(5-phospho-D-ribosyl)imidazole. ATP + Aminoimidazole ribotide + HCO3- <=> ADP + Orthophosphate + 5-Carboxyamino-1-(5-phospho-D-ribosyl)imidazole (R07404, EC 6.3.4.18). Catalysed by 5-(carboxyamino)imidazole ribonucleotide synthase: GT50_10945.
7. 5-Carboxyamino-1-(5-phospho-D-ribosyl)imidazole <=> 1-(5-Phospho-D-ribosyl)-5-amino-4-imidazolecarboxylate (R07405, EC 5.4.99.18). Catalysed by 5-(carboxyamino)imidazole ribonucleotide mutase: GT50_10940.
8. 1-(5-Phospho-D-ribosyl)-5-amino-4-imidazolecarboxylate <=> 1-(5'-Phosphoribosyl)-5-amino-4-(N-succinocarboxamide)-imidazole. ATP + 1-(5-Phospho-D-ribosyl)-5-amino-4-imidazolecarboxylate + L-Aspartate <=> ADP + Orthophosphate + 1-(5'-Phosphoribosyl)-5-amino-4-(N-succinocarboxamide)-imidazole (R04591, EC 6.3.2.6). Catalysed by phosphoribosylaminoimidazole-succinocarboxamide synthase: GT50_10955.
9. 1-(5'-Phosphoribosyl)-5-amino-4-(N-succinocarboxamide)-imidazole <=> 1-(5'-Phosphoribosyl)-5-amino-4-imidazolecarboxamide. 1-(5'-Phosphoribosyl)-5-amino-4-(N-succinocarboxamide)-imidazole <=> Fumarate + 1-(5'-Phosphoribosyl)-5-amino-4-imidazolecarboxamide (R04559, EC 4.3.2.2). Catalysed by adenylosuccinate lyase: GT50_10950.
10. 1-(5'-Phosphoribosyl)-5-amino-4-imidazolecarboxamide <=> 1-(5'-Phosphoribosyl)-5-formamido-4-imidazolecarboxamide. 10-Formyltetrahydrofolate + 1-(5'-Phosphoribosyl)-5-amino-4-imidazolecarboxamide <=> Tetrahydrofolate + 1-(5'-Phosphoribosyl)-5-formamido-4-imidazolecarboxamide (R04560, EC 2.1.2.3). Catalysed by phosphoribosylaminoimidazolecarboxamide formyltransferase / IMP cyclohydrolase: purH (GT50_10990).
11. 1-(5'-Phosphoribosyl)-5-formamido-4-imidazolecarboxamide <=> IMP. IMP + H2O <=> 1-(5'-Phosphoribosyl)-5-formamido-4-imidazolecarboxamide (R01127, EC 3.5.4.10). Catalysed by phosphoribosylaminoimidazolecarboxamide formyltransferase / IMP cyclohydrolase: purH.

Methionine salvage pathway (module M00034, complete in this genome):
1. L-Methionine <=> S-Adenosyl-L-methionine. Orthophosphate + Diphosphate + S-Adenosyl-L-methionine <=> ATP + L-Methionine + H2O (R00177, EC 2.5.1.6). Catalysed by S-adenosylmethionine synthetase: GT50_05795.
2. S-Adenosyl-L-methionine <=> S-Adenosylmethioninamine. S-Adenosyl-L-methionine + H+ <=> S-Adenosylmethioninamine + CO2 (R00178, EC 4.1.1.50). Catalysed by S-adenosylmethionine decarboxylase: GT50_05115.
3. S-Adenosylmethioninamine <=> 5'-Methylthioadenosine. S-Adenosylmethioninamine + Putrescine <=> 5'-Methylthioadenosine + Spermidine (R01920, EC 2.5.1.16). Catalysed by spermidine synthase: GT50_08770, GT50_17765.
4. 5'-Methylthioadenosine <=> 5-Methylthio-D-ribose. 5'-Methylthioadenosine + H2O <=> Adenine + 5-Methylthio-D-ribose (R01401, EC 3.2.2.9). Catalysed by adenosylhomocysteine nucleosidase: GT50_04130.
5. 5-Methylthio-D-ribose <=> S-Methyl-5-thio-D-ribose 1-phosphate. ATP + 5-Methylthio-D-ribose <=> ADP + S-Methyl-5-thio-D-ribose 1-phosphate (R04143, EC 2.7.1.100). Catalysed by 5-methylthioribose kinase: mtnK (GT50_14435).
  Alternative to steps 4-5: 5'-Methylthioadenosine <=> S-Methyl-5-thio-D-ribose 1-phosphate. 5'-Methylthioadenosine + Orthophosphate <=> Adenine + S-Methyl-5-thio-D-ribose 1-phosphate (R01402, EC 2.4.2.28). Catalysed by purine-nucleoside/S-methyl-5'-thioadenosine phosphorylase / adenosine deaminase: GT50_02955.
6. S-Methyl-5-thio-D-ribose 1-phosphate <=> S-Methyl-5-thio-D-ribulose 1-phosphate (R04420, EC 5.3.1.23). Catalysed by methylthioribose-1-phosphate isomerase: mtnA (GT50_14430).
7. S-Methyl-5-thio-D-ribulose 1-phosphate <=> 2,3-Diketo-5-methylthiopentyl-1-phosphate. S-Methyl-5-thio-D-ribulose 1-phosphate <=> 2,3-Diketo-5-methylthiopentyl-1-phosphate + H2O (R07392, EC 4.2.1.109). Catalysed by methylthioribulose-1-phosphate dehydratase: mtnB (GT50_14460).
8. 2,3-Diketo-5-methylthiopentyl-1-phosphate <=> 2-Hydroxy-3-keto-5-methylthiopentenyl-1-phosphate (R07393, EC 5.3.2.5). Catalysed by 2,3-diketo-5-methylthiopentyl-1-phosphate enolase: mtnW (GT50_14450).
9. 2-Hydroxy-3-keto-5-methylthiopentenyl-1-phosphate <=> 1,2-Dihydroxy-5-(methylthio)pent-1-en-3-one. 2-Hydroxy-3-keto-5-methylthiopentenyl-1-phosphate + H2O <=> 1,2-Dihydroxy-5-(methylthio)pent-1-en-3-one + Orthophosphate (R07394, EC 3.1.3.87). Catalysed by 2-hydroxy-3-keto-5-methylthiopentenyl-1-phosphate phosphatase: mtnX (GT50_14455).
10. 1,2-Dihydroxy-5-(methylthio)pent-1-en-3-one <=> 4-Methylthio-2-oxobutanoic acid. 1,2-Dihydroxy-5-(methylthio)pent-1-en-3-one + Oxygen <=> 4-Methylthio-2-oxobutanoic acid + Formate (R07364, EC 1.13.11.54). Catalysed by 1,2-dihydroxy-3-keto-5-methylthiopentene dioxygenase: GT50_14465.
